Cardiolipin Biosynthesis CL(i-12:0/i-15:0/a-25:0/i-20:0)[rac] (PW536748)

Organism: Mus musculus
Category: Metabolic
Propagated by homology from PW412746

Reactions among these elements:
1. Dihydroxyacetone phosphate + NADH => Glycerol 3-phosphate + NAD; enzyme: Glycerol-3-phosphate dehydrogenase [NAD(+)], cytoplasmic (Gpd1)
2. Isododecanoyl-CoA + Glycerol 3-phosphate => Coenzyme A + LysoPA(i-12:0/0:0); enzyme: Glycerol-3-phosphate acyltransferase
3. LysoPA(i-12:0/0:0) + Isopentadecanoyl-CoA => PA(i-12:0/i-15:0) + Coenzyme A; enzyme: 1-Acyl-sn-glycerol-3-phosphate acyltransferase epsilon
4. Cytidine triphosphate + PA(i-12:0/i-15:0) => Pyrophosphate + CDP-DG(i-12:0/i-15:0); enzyme: Phosphatidate cytidylyltransferase 2
5. CDP-DG(i-12:0/i-15:0) + Glycerol 3-phosphate => PGP(i-12:0/i-15:0) + Cytidine monophosphate; enzyme: CDP-diacylglycerol--glycerol-3-phosphate 3-phosphatidyltransferase, mitochondrial

Proteins:
Glycerol-3-phosphate dehydrogenase [NAD(+)], cytoplasmic (Gpd1, P13707); Glycerol-3-phosphate dehydrogenase [NAD(+)], cytoplasmic (Gpd1, Q5DTS5); 1-Acyl-sn-glycerol-3-phosphate acyltransferase epsilon (Agpat5, Q9D1E8); 1-acyl-sn-glycerol-3-phosphate acyltransferase epsilon (Agpat5, Q8CGN6); Phosphatidate cytidylyltransferase 2 (Cds2, Q99L43); Phosphatidate cytidylyltransferase 2 (Cds2, Q6NSU1); CDP-diacylglycerol--glycerol-3-phosphate 3-phosphatidyltransferase, mitochondrial (Pgs1, Q8BHF7); CDP-diacylglycerol--glycerol-3-phosphate 3-phosphatidyltransferase, mitochondrial (Pgs1, Q8R4R7); Phosphatidylglycerophosphatase and protein-tyrosine phosphatase 1 (Ptpmt1, Q66GT5); Phosphatidylglycerophosphatase and protein-tyrosine phosphatase 1 (Ptpmt1, Q9D622); Glycerol-3-phosphate acyltransferase; Cardiolipin synthase

Genes in the diagram:
Gpam, Crls1

Metabolites:
CDP-DG(a-25:0/i-20:0); CDP-DG(i-12:0/i-15:0); Coenzyme A; Cytidine monophosphate; Cytidine triphosphate; Dihydroxyacetone phosphate; Glycerol 3-phosphate; Hydrogen Ion; Isododecanoyl-CoA; Isopentadecanoyl-CoA; LysoPA(i-12:0/0:0); NAD; NADH; PA(i-12:0/i-15:0); PG(16:0/16:0); PGP(i-12:0/i-15:0); Phosphate; Pyrophosphate; Water

Summary:
Cardiolipin (CL) is an important component of the inner mitochondrial membrane where it constitutes about 20% of the total lipid composition. It is essential for the optimal function of numerous enzymes that are involved in mitochondrial energy metabolism (Wikipedia). Cardiolipin biosynthesis occurs mainly in the mitochondria, but there also exists an alternative synthesis route for CDP-diacylglycerol that takes place in the endoplasmic reticulum. This second route may supplement this pathway. All membrane-localized enzymes are coloured dark green in the image. First, dihydroxyacetone phosphate (or glycerone phosphate) from glycolysis is used by the cytosolic enzyme glycerol-3-phosphate dehydrogenase [NAD(+)] to synthesize sn-glycerol 3-phosphate. Second, the mitochondrial outer membrane enzyme glycerol-3-phosphate acyltransferase esterifies an acyl-group to the sn-1 position of sn-glycerol 3-phosphate to form 1-acyl-sn-glycerol 3-phosphate (lysophosphatidic acid or LPA). Third, the enzyme 1-acyl-sn-glycerol-3-phosphate acyltransferase converts LPA into phosphatidic acid (PA or 1,2-diacyl-sn-glycerol 3-phosphate) by esterifying an acyl-group to the sn-2 position of the glycerol backbone. PA is then transferred to the inner mitochondrial membrane to continue cardiolipin synthesis. Fourth, magnesium-dependent phosphatidate cytidylyltransferase catalyzes the conversion of PA into CDP-diacylglycerol. Fifth, CDP-diacylglycerol--glycerol-3-phosphate 3-phosphatidyltransferase synthesizes phosphatidylglycerophosphate (PGP). Sixth, phosphatidylglycerophosphatase and protein-tyrosine phosphatase dephosphorylates PGP to form phosphatidylglycerol (PG). Last, cardiolipin synthase catalyzes the synthesis of cardiolipin by transferring a phosphatidyl group from a second CDP-diacylglycerol to PG. It requires a divalent metal cation cofactor.